KBase model GCF_000196835.1: Tryptophan metabolism
Organism: Amycolatopsis mediterranei U32
5 reactions and 6 genes.
The model file names no subsystems; reactions are grouped by the subsystem or pathway that their identifiers have in BiGG, VMH, KEGG or MetaCyc, so a group may be only a fragment of its pathway.

reaction | equation | compartment | EC | gene rule | PMID
L-Kynurenine,NADPH:oxygen oxidoreductase (3-hydroxylating) | NADPH + O2 + H+ + L-Kynurenine → H2O + NADP + 3-Hydroxy-L-kynurenine | cytosol | 1.14.13.9 | AMED_5129 | -
3-Hydroxy-L-kynurenine hydrolase | H2O + 3-Hydroxy-L-kynurenine → L-Alanine + H+ + 3-Hydroxyanthranilate | cytosol | 3.7.1.3 | AMED_6396 and AMED_6964 | -
L-Tryptophan decarboxy-lyase | L-Tryptophan + H+ → CO2 + Tryptamine | cytosol | 4.1.1.105, 4.1.1.28 | AMED_3016 and AMED_7521 | -
3-(indol-3-yl)pyruvate carboxy-lyase [(2-indol-3-yl)acetaldehyde-forming] | H+ + Indolepyruvate → CO2 + Indoleacetaldehyde | cytosol | 4.1.1.43, 4.1.1.74 | AMED_3016 and AMED_7521 | -
L-tryptophan:oxygen 2,3-oxidoreductase (decyclizing) | O2 + L-Tryptophan → N-Formylkynurenine | cytosol | 1.13.11.11, 1.13.11.52 | AMED_6965 | -